Anaplerotic Reactions in Anaerotignum propionicum DSM 1682 X2
Subsystem of EMBL GEMs Anaerotignum propionicum DSM 1682 X2, a genome-scale metabolic model of Anaerotignum propionicum DSM 1682 X2. It holds 3 reactions and 2 genes.
The model file names no subsystems; reactions are grouped by the subsystem or pathway that their identifiers have in BiGG, VMH, KEGG or MetaCyc, so a group may be only a fragment of its pathway.

1. Malic enzyme (NAD) (ME1), EC 1.1.1.39
   L-Malate + NAD+ → CO2 + NADH + Pyruvate  (cytosol)
   Genes: WP_066048927.1

2. Malic enzyme (NADP) (ME2), EC 1.1.1.40
   L-Malate + NADP+ → CO2 + NADPH + Pyruvate  (cytosol)
   Genes: WP_066048927.1

3. Inorganic diphosphatase (PPA), EC 3.6.1.1
   H2O + Diphosphate → H+ + 2 Phosphate  (cytosol)
   Genes: WP_066047163.1